One subsystem of SRR9274786.asm1 (Gibbons-Lab/2021_microbiome_course_data), a genome-scale metabolic model of an organism or community that the file does not name: 11 reactions and 8 genes.
The model file names no subsystems; reactions are grouped by the subsystem or pathway that their identifiers have in BiGG, VMH, KEGG or MetaCyc, so a group may be only a fragment of its pathway.

1. 3-Methyl-2-oxopentanoate:lipoamide oxidoreductase(decarboxylating and acceptor-2-methylpropanoylating), EC 1.2.4.4
   (S)-3-Methyl-2-oxopentanoate + H+ + Lipoamide => S-(2-Methylbutanoyl)-dihydrolipoamide + CO2  (cytosol)
   Genes: k141_422_2

2. S-2-methylbutanoyl-CoA enzyme N6-dihydrolipoyllysine
   S-(2-Methylbutanoyl)-dihydrolipoamide + CoA <=> 2-Methylbutanoyl-CoA + Dihydrolipoamide  (cytosol)
   Genes: k141_422_3

3. 2-methylpropanoyl-CoA enzyme N6-dihydrolipoyllysine
   Dihydrolipoamide + Isobutyryl-CoA <=> S-(2-Methylpropanoyl)-dihydrolipoamide + CoA + H+  (cytosol)
   Genes: k141_422_3

4. Alkaline phosphatase
   Dihydroxyacetone phosphate + H2O => Dihydroxyacetone + Phosphate  (cytosol)
   Genes: k141_381_16

5. BKDA2
   3-Methyl-2-oxobutanoate + Lipoamide => S-(2-Methylpropanoyl)-dihydrolipoamide + CO2  (cytosol)
   Genes: k141_422_2

6. Glycerate kinase
   ATP + (R)-Glycerate => 3-Phospho-D-glycerate + ADP + H+  (cytosol)
   Genes: k141_103_11

7. Glycerophosphodiester phosphodiesterase (Glycerophosphocholine)
   Sn-Glycero-3-phosphocholine + H2O => Choline + Glycerol 3-phosphate + H+  (extracellular space)
   Genes: k141_141_14 or k141_171_5 or k141_38_55

8. Glycerophosphodiester phosphodiesterase (Glycerophosphoethanolamine)
   Glycerophosphoglycerol + H2O => Glycerol 3-phosphate + Glycerol + H+  (extracellular space)
   Genes: k141_141_14 or k141_171_5 or k141_38_55

9. Glycerophosphodiester phosphodiesterase (Glycerophosphoserine)
   Glycerophosphoserine + H2O => Glycerol 3-phosphate + H+ + L-Serine  (extracellular space)
   Genes: k141_141_14 or k141_171_5 or k141_38_55

10. Glycerophosphodiester phosphodiesterase (Glycerophosphoglycerol)
   Glycerophosphoglycerol [extracellular space] + H2O [cytosol] => Glycerol 3-phosphate [cytosol] + Glycerol [cytosol] + H+ [cytosol]
   Genes: k141_141_14 or k141_171_5 or k141_38_55

11. NAD diphosphatase, peroxisomal
   H2O + NAD+ <=> AMP + NMN + 2 H+  (cytosol)
   Genes: k141_268_2

Genes: k141_422_2, k141_381_16, k141_422_3, k141_103_11, k141_141_14, k141_171_5, k141_38_55, k141_268_2

Subsystem: Lipid Metabolism